# RNA polymerase - Staphylococcus aureus subsp. aureus ST228/10388 (MRSA)
KEGG pathway saut03020
Organism: Staphylococcus aureus subsp. aureus ST228/10388 (MRSA) (Prokaryotes > Bacteria > Bacilli > Staphylococcus)
Projected from a reference pathway through KEGG orthologs, so not all of it need apply to this organism.
Class: Genetic Information Processing > Transcription

Genes:
  rpoB (SAI1T1_2004150): DNA-directed RNA polymerase subunit beta [K03043; EC 2.7.7.6]
  rpoC (SAI1T1_2004160): DNA-directed RNA polymerase subunit beta' [K03046; EC 2.7.7.6]
  rpoA (SAI1T1_2016530): DNA-directed RNA polymerase subunit alpha [K03040; EC 2.7.7.6]
  rpoE (SAI1T1_2015680): Probable DNA-directed RNA polymerase subunit delta [K03048]
